Lactobacillus rhamnosus strain Lr138 (Tjmoutinho/Lactobacillus): Pentose phosphate pathway
Organism: Lacticaseibacillus rhamnosus
18 reactions and 27 genes.
The model file names no subsystems; reactions are grouped by the subsystem or pathway that their identifiers have in BiGG, VMH, KEGG or MetaCyc, so a group may be only a fragment of its pathway.

1. beta-D-Glucose:NAD+ 1-oxoreductase, EC 1.1.1.118, 1.1.1.47
   NAD + beta-D-Glucose <-> NADH + H+ + Gluconolactone  (cytosol)
   Genes: 47715_.SBML_DOT__peg_._2481 or 47715_.SBML_DOT__peg_._2481

2. beta-D-Glucose:NADP+ 1-oxoreductase, EC 1.1.1.119, 1.1.1.47
   NADP + beta-D-Glucose <-> NADPH + H+ + Gluconolactone  (cytosol)
   Genes: 47715_.SBML_DOT__peg_._2481 or 47715_.SBML_DOT__peg_._2481

3. ATP:D-ribose 5-phosphotransferase, EC 2.7.1.15
   ATP + D-Ribose <-> ADP + H+ + ribose-5-phosphate  (cytosol)
   Genes: 47715_.SBML_DOT__peg_._2328 or 47715_.SBML_DOT__peg_._2333

4. ATP:D-ribose-5-phosphate diphosphotransferase, EC 2.7.6.1
   ATP + ribose-5-phosphate <-> AMP + H+ + PRPP  (cytosol)
   Genes: 47715_.SBML_DOT__peg_._1756 or 47715_.SBML_DOT__peg_._2266

5. D-Ribose 1,5-phosphomutase, EC 5.4.2.2, 5.4.2.7
   Ribose 1-phosphate <-> ribose-5-phosphate  (cytosol)
   Genes: 47715_.SBML_DOT__peg_._1471 or 47715_.SBML_DOT__peg_._1118

6. ATP:2-dehydro-3-deoxy-D-gluconate 6-phosphotransferase, EC 2.7.1.178, 2.7.1.45
   ATP + 2-keto-3-deoxygluconate <-> ADP + H+ + 2-Keto-3-deoxy-6-phosphogluconate  (cytosol)
   Genes: 47715_.SBML_DOT__peg_._1882 or 47715_.SBML_DOT__peg_._2581 or 47715_.SBML_DOT__peg_._2582

7. 2-dehydro-3-deoxy-D-gluconate-6-phosphate D-glyceraldehyde-3-phosphate-lyase, EC 4.1.2.-, 4.1.2.14
   2-Keto-3-deoxy-6-phosphogluconate <-> Pyruvate + Glyceraldehyde3-phosphate  (cytosol)
   Genes: (47715_.SBML_DOT__peg_._3254 or 47715_.SBML_DOT__peg_._3255 or 47715_.SBML_DOT__peg_._588 or 47715_.SBML_DOT__peg_._596) and (47715_.SBML_DOT__peg_._3254 or 47715_.SBML_DOT__peg_._588)

8. sedoheptulose-7-phosphate:D-glyceraldehyde-3-phosphate glyceronetransferase, EC 2.2.1.2
   Glyceraldehyde3-phosphate + Sedoheptulose7-phosphate <-> D-fructose-6-phosphate + D-Erythrose4-phosphate  (cytosol)
   Genes: 47715_.SBML_DOT__peg_._2804

9. 2-deoxy-D-ribose-5-phosphate acetaldehyde-lyase (D-glyceraldehyde-3-phosphate-forming), EC 4.1.2.4
   deoxyribose-5-phosphate <-> Acetaldehyde + Glyceraldehyde3-phosphate  (cytosol)
   Genes: 47715_.SBML_DOT__peg_._1470 or 47715_.SBML_DOT__peg_._251

10. ATP:(R)-glycerate 2-phosphotransferase, EC 2.7.1.-, 2.7.1.165, 2.7.1.31
   ATP + Glycerate <-> ADP + H+ + 2-Phospho-D-glycerate  (cytosol)
   Genes: 47715_.SBML_DOT__peg_._861

11. 2-Deoxy-D-ribose 1-phosphate 1,5-phosphomutase, EC 5.4.2.7
   deoxyribose-1-phosphate <-> deoxyribose-5-phosphate  (cytosol)
   Genes: 47715_.SBML_DOT__peg_._1471

12. Deoxyribokinase, EC 2.7.1.15
   ADP + H+ + deoxyribose-5-phosphate <-> ATP + Thyminose  (cytosol)
   Genes: 47715_.SBML_DOT__peg_._2328 or 47715_.SBML_DOT__peg_._2333

13. ATP:D-Gluconate 6-phosphotransferase, EC 2.7.1.12
   ATP + GLCN <-> ADP + H+ + 6-Phospho-D-gluconate  (cytosol)
   Genes: 47715_.SBML_DOT__peg_._134 or 47715_.SBML_DOT__peg_._134

14. 6-Phospho-D-gluconate:NADP+ 2-oxidoreductase (decarboxylating), EC 1.1.1.351, 1.1.1.44
   NADP + 6-Phospho-D-gluconate -> NADPH + CO2 + D-Ribulose5-phosphate  (cytosol)
   Genes: 47715_.SBML_DOT__peg_._133 or 47715_.SBML_DOT__peg_._2672

15. D-Ribulose-5-phosphate 3-epimerase, EC 5.1.3.1
   D-Ribulose5-phosphate <-> D-Xylulose5-phosphate  (cytosol)
   Genes: 47715_.SBML_DOT__peg_._1311 or 47715_.SBML_DOT__peg_._744

16. D-Xylulose 5-phosphate D-glyceraldehyde-3-phosphate-lyase (adding phosphate; acetyl-phosphate-forming), EC 4.1.2.22, 4.1.2.9
   Phosphate + D-Xylulose5-phosphate -> H2O + Glyceraldehyde3-phosphate + Acetylphosphate  (cytosol)
   Genes: 47715_.SBML_DOT__peg_._2714 or 47715_.SBML_DOT__peg_._727

17. beta-D-Glucose-6-phosphate:NADP+ 1-oxoreductase, EC 1.1.1.49
   NADP + beta-D-Glucose 6-phosphate <-> NADPH + H+ + 6-phospho-D-glucono-1-5-lactone  (cytosol)
   Genes: 47715_.SBML_DOT__peg_._3188

18. 6-Phospho-D-glucono-1,5-lactone lactonohydrolase, EC 3.1.1.31
   H2O + 6-phospho-D-glucono-1-5-lactone -> H+ + 6-Phospho-D-gluconate  (cytosol)
   Genes: 47715_.SBML_DOT__peg_._1925

Genes: 47715_.SBML_DOT__peg_._2481, 47715_.SBML_DOT__peg_._3254, 47715_.SBML_DOT__peg_._3255, 47715_.SBML_DOT__peg_._588, 47715_.SBML_DOT__peg_._596, 47715_.SBML_DOT__peg_._2328, 47715_.SBML_DOT__peg_._2333, 47715_.SBML_DOT__peg_._1882, 47715_.SBML_DOT__peg_._2581, 47715_.SBML_DOT__peg_._2582, 47715_.SBML_DOT__peg_._1311, 47715_.SBML_DOT__peg_._744, 47715_.SBML_DOT__peg_._861, 47715_.SBML_DOT__peg_._1925, 47715_.SBML_DOT__peg_._2804, 47715_.SBML_DOT__peg_._1471, 47715_.SBML_DOT__peg_._1470, 47715_.SBML_DOT__peg_._251, 47715_.SBML_DOT__peg_._1756, 47715_.SBML_DOT__peg_._2266, 47715_.SBML_DOT__peg_._133, 47715_.SBML_DOT__peg_._2672, 47715_.SBML_DOT__peg_._2714, 47715_.SBML_DOT__peg_._727, 47715_.SBML_DOT__peg_._134, 47715_.SBML_DOT__peg_._3188, 47715_.SBML_DOT__peg_._1118